Cell wall biosynthesis in Helicobacter pylori HP250BSi
Subsystem of AGORA2 Helicobacter pylori HP250BSi, a genome-scale metabolic model of Helicobacter pylori HP250BSi, version 2.01. It holds 36 reactions and 26 genes.
Reactions are grouped by the subsystem they have in other AGORA2 strains.

- CMP + 2 H+ + Plasmenylethanolamine <-> 1-Alkenyl-2-acylglycerol + CDP-ethanolamine(1-) in the cytoplasm. R07384, encoded by WP_001948562.1 or HMPREF1447_RS01840.
- Ethanolamine -> Acetaldehyde + Ammonium in the cytoplasm. Ethanolamine ammonia-lyase (EC 4.3.1.7), encoded by WP_000893845.1 or HMPREF1447_RS04660.
- Acetyl-CoA + D-Glucosamine 1-phosphate -> N-Acetyl-D-glucosamine 1-phosphate + CoA + H+ in the cytoplasm. glucosamine-1-phosphate N-acetyltransferase (EC 2.3.1.157), encoded by 1159075.3.1495_5_4.peg.
- ATP + Ammonium + Undecaprenyl-diphospho-N-acetylmuramoyl-(N-acetylglucosamine)-L-alanyl-D-glutamyl-L-lysyl-D-alanyl-D-alanine -> ADP + H+ + phosphate + Undecaprenyl-diphospho-N-acetylmuramoyl-(N-acetylglucosamine)-L-alanyl-D-glutaminyl-L-lysyl-D-alanyl-D-alanine in the cytoplasm. glutamine synthetase (uaaAgld) (EC 6.3.1.2), encoded by HMPREF1447_RS01925.
- Glycerol 3-phosphate + fa6coa,Iso-C16:0 CoA Isohexadecanoyl-CoA <-> 1-hexadecanoyl-sn-glycerol 3-phosphate + CoA in the cytoplasm. Hexadecanoyl(palmitoyl)-glycerol-3-phosphate O-acyltransferase, encoded by WP_001877123.1 or (HMPREF1447_RS02235 and HMPREF1447_RS06325).
- D-Glucosamine 1-phosphate <-> D-Glucosamine 6-phosphate in the cytoplasm. phosphoglucosamine mutase (EC 5.4.2.10), encoded by 1159075.3.1147_3.peg or 1159075.3.1202_3.peg.
- Glycerol 3-phosphate + Stearoyl-CoA (n-C18:0CoA) -> 1-octadecanoyl-sn-glycerol 3-phosphate + CoA in the cytoplasm. Stearoyl-glycerol-3-phosphate O-acyltransferase, encoded by WP_001877123.1 or (HMPREF1447_RS06325 and HMPREF1447_RS02235).
- Glycerol 3-phosphate + Tetradecanoyl-CoA (n-C14:0CoA) <-> 1-tetradecanoyl-sn-glycerol 3-phosphate + CoA in the cytoplasm. Tetradecanoyl-CoA(myristoyl)-glycerol-3-phosphate O-acyltransferase, encoded by WP_001877123.1 or (HMPREF1447_RS06325 and HMPREF1447_RS02235).
- dTDP-4-dehydro-6-deoxy-alpha-D-glucose(2-) -> dTDP-4-dehydro-6-deoxy-L-mannose(2-) in the cytoplasm. DTDP-4-Dehydrorhamnose 3, 5-Epimerase (EC 5.1.3.13), no gene assigned.
- Myristoyllipoteichoic acid (n=24), linked, unsubstituted + 24 UDP-N-acetyl-alpha-D-glucosamine(2-) <-> 24 H+ + Myristoyllipoteichoic acid (n=24), linked, N-acetyl-D-glucosamine + 24 UDP in the cytoplasm. myristoyl-lipoteichoic acid synthesis (n=24), linked, N-acetylglucosamine substituted (EC 2.7.8.-), encoded by HMPREF1447_RS06660.
- Palmitoyllipoteichoic acid (n=24), linked, unsubstituted + 24 UDP-N-acetyl-alpha-D-glucosamine(2-) <-> 24 H+ + Palmitoyllipoteichoic acid (n=24), linked, N-acetyl-D-glucosamine + 24 UDP in the cytoplasm. palmitoyl-lipoteichoic acid synthesis (n=24), linked, N-acetylglucosamine substituted (EC 2.7.8.-), encoded by HMPREF1447_RS06660.
- Stearoyllipoteichoic acid (n=24), linked, unsubstituted + 24 UDP-N-acetyl-alpha-D-glucosamine(2-) <-> 24 H+ + Stearoyllipoteichoic acid (n=24), linked, N-acetyl-D-glucosamine + 24 UDP in the cytoplasm. stearoyl-lipoteichoic acid synthesis (n=24), linked, N-acetylglucosamine substituted (EC 2.7.8.-), encoded by HMPREF1447_RS06660.
- Anteisopentadecanoyllipoteichoic acid (n=24), linked, unsubstituted + 24 UDP-N-acetyl-alpha-D-glucosamine(2-) <-> Anteisopentadecanoyllipoteichoic acid (n=24), linked, N-acetyl-D-glucosamine + 24 H+ + 24 UDP in the cytoplasm. anteisopentadecanoyl-lipoteichoic acid synthesis (n=24), linked, N-acetylglucosamine substituted (EC 2.7.8.-), encoded by HMPREF1447_RS06660.
- Anteisoheptadecanoyllipoteichoic acid (n=24), linked, unsubstituted + 24 UDP-N-acetyl-alpha-D-glucosamine(2-) <-> Anteisoheptadecanoyllipoteichoic acid (n=24), linked, N-acetyl-D-glucosamine + 24 H+ + 24 UDP in the cytoplasm. anteisoheptadecanoyl-lipoteichoic acid synthesis (n=24), linked, N-acetylglucosamine substituted (EC 2.7.8.-), encoded by HMPREF1447_RS06660.
- Isotetradecanoyllipoteichoic acid (n=24), linked, unsubstituted + 24 UDP-N-acetyl-alpha-D-glucosamine(2-) <-> 24 H+ + Isotetradecanoyllipoteichoic acid (n=24), linked, N-acetyl-D-glucosamine + 24 UDP in the cytoplasm. isotetradecanoyl-lipoteichoic acid synthesis (n=24), linked, N-acetylglucosamine substituted (EC 2.7.8.-), encoded by HMPREF1447_RS06660.
- Isopentadecanoyllipoteichoic acid (n=24), linked, unsubstituted + 24 UDP-N-acetyl-alpha-D-glucosamine(2-) <-> 24 H+ + Isopentadecanoyllipoteichoic acid (n=24), linked, N-acetyl-D-glucosamine + 24 UDP in the cytoplasm. isopentadecanoyl-lipoteichoic acid synthesis (n=24), linked, N-acetylglucosamine substituted (EC 2.7.8.-), encoded by HMPREF1447_RS06660.
- Isohexadecanoyllipoteichoic acid (n=24), linked, unsubstituted + 24 UDP-N-acetyl-alpha-D-glucosamine(2-) <-> 24 H+ + Isohexadecanoyllipoteichoic acid (n=24), linked, N-acetyl-D-glucosamine + 24 UDP in the cytoplasm. isohexadecanoyl-lipoteichoic acid synthesis (n=24), linked, N-acetylglucosamine substituted (EC 2.7.8.-), encoded by HMPREF1447_RS06660.
- Isoheptadecanoyllipoteichoic acid (n=24), linked, unsubstituted + 24 UDP-N-acetyl-alpha-D-glucosamine(2-) <-> 24 H+ + Isoheptadecanoyllipoteichoic acid (n=24), linked, N-acetyl-D-glucosamine + 24 UDP in the cytoplasm. isoheptadecanoyl-lipoteichoic acid synthesis (n=24), linked, N-acetylglucosamine substituted (EC 2.7.8.-), encoded by HMPREF1447_RS06660.
- H+ + NADPH + UDP-N-acetyl-3-O-(1-carboxyvinyl)-D-glucosamine -> NADP+ + UDP-N-acetylmuramate in the cytoplasm. UDP-N-acetylenolpyruvoylglucosamine reductase (EC 1.1.1.158), encoded by HMPREF1447_RS04065 or WP_001949504.1.
- L-alanine + ATP + UDP-N-acetylmuramate -> ADP + H+ + phosphate + UDP-N-acetylmuramoyl-L-alanine in the cytoplasm. UDP-N-acetylmuramoyl-L-alanine synthetase (EC 6.3.2.8), encoded by HMPREF1447_RS06890 or WP_001950259.1.
- ATP + D-Glutamate + UDP-N-acetylmuramoyl-L-alanine -> ADP + H+ + phosphate + UDP-N-acetylmuramoyl-L-alanyl-D-glutamate in the cytoplasm. UDP-N-acetylmuramoyl-L-alanyl-D-glutamate synthetase (EC 6.3.2.9), encoded by HMPREF1447_RS01845 or WP_001949639.1.
- ATP + L-lysine + UDP-N-acetylmuramoyl-L-alanyl-D-glutamate <-> ADP + H+ + phosphate + UDP-N-acetylmuramoyl-L-alanyl-alpha-D-glutamyl-L-lysine in the cytoplasm. UDP-N-acetylmuramoyl-L-alanyl-D-glutamate:L-lysine ligase, encoded by WP_001983514.1 or HMPREF1447_RS03180.
- meso-2,6-Diaminoheptanedioate + ATP + UDP-N-acetylmuramoyl-L-alanyl-D-glutamate -> ADP + H+ + phosphate + UDP-N-acetylmuramoyl-L-alanyl-D-gamma-glutamyl-meso-2,6-diaminopimelate in the cytoplasm. UDP-N-acetylmuramoyl-L-alanyl-D-glutamyl-meso-2,6-diaminopimelate synthetase (EC 6.3.2.13), encoded by HMPREF1447_RS06250.
- D-Alanyl-D-alanine + ATP + UDP-N-acetylmuramoyl-L-alanyl-D-gamma-glutamyl-meso-2,6-diaminopimelate -> ADP + H+ + phosphate + UDP-N-acetylmuramoyl-L-alanyl-D-glutamyl-meso-2,6-diaminopimeloyl-D-alanyl-D-alanine in the cytoplasm. UDP-N-acetylmuramoyl-L-alanyl-D-glutamyl-meso-2,6-diaminopimeloyl-D-alanyl-D-alanine synthetase (EC 6.3.2.15), no gene assigned.
- Undecaprenyl phosphate + UDP-N-acetylmuramoyl-L-alanyl-D-glutamyl-meso-2,6-diaminopimeloyl-D-alanyl-D-alanine -> Undecaprenyl-diphospho-N-acetylmuramoyl-L-alanyl-D-glutamyl-meso-2,6-diaminopimeloyl-D-alanyl-D-alanine + UMP in the cytoplasm. phospho-N-acetylmuramoyl-pentapeptide-transferase (meso-2,6-diaminopimelate) (EC 2.7.8.13), encoded by HMPREF1447_RS01840 or WP_001948562.1.
- UDP-N-acetyl-alpha-D-glucosamine(2-) + Undecaprenyl-diphospho-N-acetylmuramoyl-L-alanyl-D-glutamyl-meso-2,6-diaminopimeloyl-D-alanyl-D-alanine -> H+ + Undecaprenyl-diphospho-N-acetylmuramoyl-(N-acetylglucosamine)-L-ala-D-glu-meso-2,6-diaminopimeloyl-D-ala-D-ala + UDP in the cytoplasm. UDP-N-acetylglucosamine-N-acetylmuramyl-(pentapeptide)pyrophosphoryl-undecaprenol N-acetylglucosamine transferase (EC 2.4.1.227), encoded by WP_001949674.1 or HMPREF1447_RS00765.
- ATP + Ammonium + Undecaprenyl-diphospho-N-acetylmuramoyl-(N-acetylglucosamine)-L-ala-D-glu-meso-2,6-diaminopimeloyl-D-ala-D-ala -> ADP + H+ + phosphate + Undecaprenyl-diphospho-N-acetylmuramoyl-(N-acetylglucosamine)-L-alanyl-D-glutaminyl-meso-2,6-diaminopimeloyl-D-alanyl-D-alanine in the cytoplasm. glutamine synthetase (uaagmda) (EC 6.3.1.2), encoded by HMPREF1447_RS01925.
- Peptidoglycan polymer (n-1 subunits) + H+ + Undecaprenyl-diphospho-N-acetylmuramoyl-(N-acetylglucosamine)-L-ala-D-glu-meso-2,6-diaminopimeloyl-D-ala-D-ala -> Peptidoglycan polymer (n subunits) + CO2 + Undecaprenyl diphosphate in the cytoplasm. Peptidoglycan subunit synthesis, encoded by HMPREF1447_RS07020.
- H2O + Undecaprenyl diphosphate -> H+ + phosphate + Undecaprenyl phosphate in the cytoplasm. undecaprenyl-diphosphatase (EC 3.6.1.27), no gene assigned.
- UDP-N-acetyl-alpha-D-glucosamine(2-) + Undecaprenyl phosphate -> UMP + Undecaprenyl diphospho N-acetyl-glucosamine in the cytoplasm. UDP-N-acetylglucosamine:undecaprenylphosphate N-acetylglucosamine -1-phosphate transferase (EC 2.7.8.33), encoded by HMPREF1447_RS06660.
- UDP-N-acetylmuramoyl-L-alanyl-gamma-D-glutamyl-L-lysyl-D-alanyl-D-alanine + Undecaprenyl phosphate -> Undecaprenyl-diphospho-N-acetylmuramoyl-L-alanyl-gamma-D-glutamyl-L-lysyl-D-alanyl-D-alanine + UMP in the cytoplasm. phospho-N-acetylmuramoyl-pentapeptide-transferase (gamma-glutamate) (EC 2.7.8.13), encoded by HMPREF1447_RS01840 or WP_001948562.1.
- Undecaprenyl-diphospho-N-acetylmuramoyl-L-alanyl-gamma-D-glutamyl-L-lysyl-D-alanyl-D-alanine + UDP-N-acetyl-alpha-D-glucosamine(2-) -> H+ + Undecaprenyl-diphospho-N-acetylmuramoyl-(N-acetylglucosamine)-L-alanyl-gamma-D-glutamyl-L-lysyl-D-alanyl-D-alanine + UDP in the cytoplasm. UDP-N-acetylglucosamine-N-acetylmuramyl-(pentapeptide)pyrophosphoryl-undecaprenol N-acetylglucosamine transferase (EC 2.4.1.227), encoded by WP_001949674.1 or HMPREF1447_RS00765.
- ATP + Ammonium + Undecaprenyl-diphospho-N-acetylmuramoyl-(N-acetylglucosamine)-L-alanyl-gamma-D-glutamyl-L-lysyl-D-alanyl-D-alanine -> ADP + H+ + phosphate + Undecaprenyl-diphospho-N-acetylmuramoyl-(N-acetylglucosamine)-L-alanyl-D-isoglutaminyl-L-lysyl-D-alanyl-D-alanine in the cytoplasm. glutamine synthetase (uaaGgla) (EC 6.3.1.2), encoded by HMPREF1447_RS01925.
- H+ + NADH + UDP-N-acetyl-3-O-(1-carboxyvinyl)-D-glucosamine -> NAD+ + UDP-N-acetylmuramate in the cytoplasm. UDP-N-acetylmuramate:NADP+ oxidoreductase, encoded by WP_001949504.1.
- Farnesyl diphosphate + 8 Isopentenyl diphosphate -> 8 Diphosphate + Undecaprenyl diphosphate in the cytoplasm. Undecaprenyl diphosphate synthase (EC 2.5.1.31), encoded by HMPREF1447_RS00580.
- 2-Octaprenyl-6-methoxy-1,4-benzoquinone + S-Adenosyl-L-methionine -> 2-Octaprenyl-3-methyl-6-methoxy-1,4-benzoquinone + S-Adenosyl-L-homocysteine + H+ in the cytoplasm. URFGTT (EC 2.1.1.-), encoded by 1159075.3.698_13.peg.

Genes: HMPREF1447_RS06660, WP_001983514.1, HMPREF1447_RS03180, WP_001948562.1, HMPREF1447_RS01840, WP_000893845.1, HMPREF1447_RS04660, 1159075.3.1495_5_4.peg, HMPREF1447_RS01925, WP_001877123.1, HMPREF1447_RS02235, HMPREF1447_RS06325, HMPREF1447_RS07020, 1159075.3.1147_3.peg, 1159075.3.1202_3.peg, HMPREF1447_RS06250, WP_001949674.1, HMPREF1447_RS00765, HMPREF1447_RS01845, WP_001949639.1, HMPREF1447_RS06890, WP_001950259.1, HMPREF1447_RS04065, WP_001949504.1, HMPREF1447_RS00580, 1159075.3.698_13.peg